Sulfur metabolism in Clostridioides difficile
Subsystem of 1496.897 (emmamglass/PATHGENN), a genome-scale metabolic model of Clostridioides difficile. It holds 4 reactions and 6 genes.
The model file names no subsystems; reactions are grouped by the subsystem or pathway that their identifiers have in BiGG, VMH, KEGG or MetaCyc, so a group may be only a fragment of its pathway.
Gene identifiers with a prefix, such as pdf:CD630DERM_13110, appear to be sequence matches in KEGG and can belong to other species.

reaction | equation | compartment | EC | gene rule | PMID
3'-Phospho-5'-Adenylyl Sulfate 3'-Phosphohydrolase | 3-phosphoadenylylsulfate + H2O -> APS + Phosphate | cytosol | 3.1.3.7 | pdf:CD630DERM_13110 or oho:Oweho_1258 | -
alkanesulfonate, reduced-FMN:oxygen oxidoreductase | Alkanesulfonate + O2 + FMNH2 <-> H2O + FMN + Sulfite + RCHO | cytosol | 1.14.14.5 | pam:PANA_1376 | -
thiosulfate:cyanide sulfurtranserase | HCN + H2S2O3 <-> Thiocyanate + H+ + Sulfite | cytosol | 2.8.1.1 | cdf:CD630_15350 | -
dimethyl sulfide:menaquinone oxidoreductase | Methyl sulfide + H2O + mql7 <-> DMSO + Menaquinol | cytosol | 1.8.5.3 | dal:Dalk_4207 or vfi:VF_A0081 | -